A KEGG organism pathway
Organism: Methylocella tundrae (Prokaryotes > Bacteria > Alphaproteobacteria > Methylocella)
The steps and any description are KEGG's general ones. This genome's genes are matched to them by orthology.

Reaction sequence 1
1) Acetyl-[acyl-carrier protein] + Malonyl-[acyl-carrier protein] => Acetoacetyl-[acp]. Acetyl-[acyl-carrier protein] + Malonyl-[acyl-carrier protein] <=> Acetoacetyl-[acp] + CO2 + Acyl-carrier protein (R04355, EC 2.3.1.179, 2.3.1.41). Catalysed by 3-oxoacyl-[acyl-carrier-protein] synthase I: fabB (MTUNDRAET4_3875); 3-oxoacyl-[acyl-carrier-protein] synthase II: fabF (MTUNDRAET4_0327).
2) Acetoacetyl-[acp] => (3R)-3-Hydroxybutanoyl-[acyl-carrier protein]. (3R)-3-Hydroxybutanoyl-[acyl-carrier protein] + NADP+ <=> Acetoacetyl-[acp] + NADPH + H+ (R04533, EC 1.1.1.100). Catalysed by 3-oxoacyl-[acyl-carrier protein] reductase: MTUNDRAET4_0072, fabG (MTUNDRAET4_0324).
3) (3R)-3-Hydroxybutanoyl-[acyl-carrier protein] => But-2-enoyl-[acyl-carrier protein]. (3R)-3-Hydroxybutanoyl-[acyl-carrier protein] <=> But-2-enoyl-[acyl-carrier protein] + H2O (R04428, EC 4.2.1.59). Catalysed by 3-hydroxyacyl-[acyl-carrier protein] dehydratase / trans-2-decenoyl-[acyl-carrier protein] isomerase: fabA (MTUNDRAET4_3871); 3-hydroxyacyl-[acyl-carrier-protein] dehydratase: fabZ (MTUNDRAET4_0384).
4) But-2-enoyl-[acyl-carrier protein] => Butyryl-[acp]. Butyryl-[acp] + NAD+ <=> But-2-enoyl-[acyl-carrier protein] + NADH + H+ (R04429, EC 1.3.1.9). Catalysed by enoyl-[acyl-carrier protein] reductase I: fabI (MTUNDRAET4_1409), fabI (MTUNDRAET4_3876). Alternatively: Butyryl-[acp] + NADP+ <=> But-2-enoyl-[acyl-carrier protein] + NADPH + H+ (R04430, EC 1.3.1.10). Catalysed by enoyl-[acyl-carrier protein] reductase I: fabI.
5) Butyryl-[acp] + Malonyl-[acyl-carrier protein] => 3-Oxohexanoyl-[acp]. Butyryl-[acp] + Malonyl-[acyl-carrier protein] <=> 3-Oxohexanoyl-[acp] + CO2 + Acyl-carrier protein (R04952, EC 2.3.1.179, 2.3.1.41). Catalysed by 3-oxoacyl-[acyl-carrier-protein] synthase I: fabB; 3-oxoacyl-[acyl-carrier-protein] synthase II: fabF.
6) 3-Oxohexanoyl-[acp] => (3R)-3-Hydroxyhexanoyl-[acyl-carrier protein]. (3R)-3-Hydroxyhexanoyl-[acyl-carrier protein] + NADP+ <=> 3-Oxohexanoyl-[acp] + NADPH + H+ (R04953, EC 1.1.1.100). Catalysed by 3-oxoacyl-[acyl-carrier protein] reductase: MTUNDRAET4_0072, fabG.
7) (3R)-3-Hydroxyhexanoyl-[acyl-carrier protein] => trans-Hex-2-enoyl-[acp]. (3R)-3-Hydroxyhexanoyl-[acyl-carrier protein] <=> trans-Hex-2-enoyl-[acp] + H2O (R04954, EC 4.2.1.59). Catalysed by 3-hydroxyacyl-[acyl-carrier protein] dehydratase / trans-2-decenoyl-[acyl-carrier protein] isomerase: fabA; 3-hydroxyacyl-[acyl-carrier-protein] dehydratase: fabZ.
8) trans-Hex-2-enoyl-[acp] => Hexanoyl-[acp]. Hexanoyl-[acp] + NAD+ <=> trans-Hex-2-enoyl-[acp] + NADH + H+ (R04955, EC 1.3.1.9). Catalysed by enoyl-[acyl-carrier protein] reductase I: fabI. Alternatively: Hexanoyl-[acp] + NADP+ <=> trans-Hex-2-enoyl-[acp] + NADPH + H+ (R04956, EC 1.3.1.10). Catalysed by enoyl-[acyl-carrier protein] reductase I: fabI.
9) Hexanoyl-[acp] + Malonyl-[acyl-carrier protein] => 3-Oxooctanoyl-[acp]. Hexanoyl-[acp] + Malonyl-[acyl-carrier protein] <=> 3-Oxooctanoyl-[acp] + CO2 + Acyl-carrier protein (R04957, EC 2.3.1.179, 2.3.1.41). Catalysed by 3-oxoacyl-[acyl-carrier-protein] synthase I: fabB; 3-oxoacyl-[acyl-carrier-protein] synthase II: fabF.
10) 3-Oxooctanoyl-[acp] => (3R)-3-Hydroxyoctanoyl-[acyl-carrier protein]. (3R)-3-Hydroxyoctanoyl-[acyl-carrier protein] + NADP+ <=> 3-Oxooctanoyl-[acp] + NADPH + H+ (R04536, EC 1.1.1.100). Catalysed by 3-oxoacyl-[acyl-carrier protein] reductase: MTUNDRAET4_0072, fabG.
11) (3R)-3-Hydroxyoctanoyl-[acyl-carrier protein] => trans-Oct-2-enoyl-[acp]. (3R)-3-Hydroxyoctanoyl-[acyl-carrier protein] <=> trans-Oct-2-enoyl-[acp] + H2O (R04537, EC 4.2.1.59). Catalysed by 3-hydroxyacyl-[acyl-carrier protein] dehydratase / trans-2-decenoyl-[acyl-carrier protein] isomerase: fabA; 3-hydroxyacyl-[acyl-carrier-protein] dehydratase: fabZ.
12) trans-Oct-2-enoyl-[acp] => Octanoyl-[acp]. Octanoyl-[acp] + NAD+ <=> trans-Oct-2-enoyl-[acp] + NADH + H+ (R04958, EC 1.3.1.9). Catalysed by enoyl-[acyl-carrier protein] reductase I: fabI. Alternatively: Octanoyl-[acp] + NADP+ <=> trans-Oct-2-enoyl-[acp] + NADPH + H+ (R04959, EC 1.3.1.10). Catalysed by enoyl-[acyl-carrier protein] reductase I: fabI.
13) Octanoyl-[acp] + Malonyl-[acyl-carrier protein] => 3-Oxodecanoyl-[acp]. Octanoyl-[acp] + Malonyl-[acyl-carrier protein] <=> 3-Oxodecanoyl-[acp] + CO2 + Acyl-carrier protein (R04960, EC 2.3.1.179, 2.3.1.41). Catalysed by 3-oxoacyl-[acyl-carrier-protein] synthase I: fabB; 3-oxoacyl-[acyl-carrier-protein] synthase II: fabF.
14) 3-Oxodecanoyl-[acp] => (3R)-3-Hydroxydecanoyl-[acyl-carrier protein]. (3R)-3-Hydroxydecanoyl-[acyl-carrier protein] + NADP+ <=> 3-Oxodecanoyl-[acp] + NADPH (R04534, EC 1.1.1.100). Catalysed by 3-oxoacyl-[acyl-carrier protein] reductase: MTUNDRAET4_0072, fabG.
15) (3R)-3-Hydroxydecanoyl-[acyl-carrier protein] => trans-Dec-2-enoyl-[acp]. (3R)-3-Hydroxydecanoyl-[acyl-carrier protein] <=> trans-Dec-2-enoyl-[acp] + H2O (R04535, EC 4.2.1.59). Catalysed by 3-hydroxyacyl-[acyl-carrier protein] dehydratase / trans-2-decenoyl-[acyl-carrier protein] isomerase: fabA; 3-hydroxyacyl-[acyl-carrier-protein] dehydratase: fabZ.
16) trans-Dec-2-enoyl-[acp] => Decanoyl-[acp]. Decanoyl-[acp] + NAD+ <=> trans-Dec-2-enoyl-[acp] + NADH + H+ (R04961, EC 1.3.1.9). Catalysed by enoyl-[acyl-carrier protein] reductase I: fabI. Alternatively: Decanoyl-[acp] + NADP+ <=> trans-Dec-2-enoyl-[acp] + NADPH + H+ (R04962, EC 1.3.1.10). Catalysed by enoyl-[acyl-carrier protein] reductase I: fabI.
17) Decanoyl-[acp] + Malonyl-[acyl-carrier protein] => 3-Oxododecanoyl-[acp]. Decanoyl-[acp] + Malonyl-[acyl-carrier protein] <=> 3-Oxododecanoyl-[acp] + CO2 + Acyl-carrier protein (R04963, EC 2.3.1.179, 2.3.1.41). Catalysed by 3-oxoacyl-[acyl-carrier-protein] synthase I: fabB; 3-oxoacyl-[acyl-carrier-protein] synthase II: fabF.
18) 3-Oxododecanoyl-[acp] => (3R)-3-Hydroxydodecanoyl-[acyl-carrier protein]. (3R)-3-Hydroxydodecanoyl-[acyl-carrier protein] + NADP+ <=> 3-Oxododecanoyl-[acp] + NADPH + H+ (R04964, EC 1.1.1.100). Catalysed by 3-oxoacyl-[acyl-carrier protein] reductase: MTUNDRAET4_0072, fabG.
19) (3R)-3-Hydroxydodecanoyl-[acyl-carrier protein] => trans-Dodec-2-enoyl-[acp]. (3R)-3-Hydroxydodecanoyl-[acyl-carrier protein] <=> trans-Dodec-2-enoyl-[acp] + H2O (R04965, EC 4.2.1.59). Catalysed by 3-hydroxyacyl-[acyl-carrier protein] dehydratase / trans-2-decenoyl-[acyl-carrier protein] isomerase: fabA; 3-hydroxyacyl-[acyl-carrier-protein] dehydratase: fabZ.
20) trans-Dodec-2-enoyl-[acp] => Dodecanoyl-[acyl-carrier protein]. Dodecanoyl-[acyl-carrier protein] + NAD+ <=> trans-Dodec-2-enoyl-[acp] + NADH + H+ (R04724, EC 1.3.1.9). Catalysed by enoyl-[acyl-carrier protein] reductase I: fabI. Alternatively: Dodecanoyl-[acyl-carrier protein] + NADP+ <=> trans-Dodec-2-enoyl-[acp] + NADPH + H+ (R04725, EC 1.3.1.10). Catalysed by enoyl-[acyl-carrier protein] reductase I: fabI.
21) Dodecanoyl-[acyl-carrier protein] + Malonyl-[acyl-carrier protein] => 3-Oxotetradecanoyl-[acp]. Dodecanoyl-[acyl-carrier protein] + Malonyl-[acyl-carrier protein] <=> 3-Oxotetradecanoyl-[acp] + CO2 + Acyl-carrier protein (R04726, EC 2.3.1.179, 2.3.1.41). Catalysed by 3-oxoacyl-[acyl-carrier-protein] synthase I: fabB; 3-oxoacyl-[acyl-carrier-protein] synthase II: fabF.
22) 3-Oxotetradecanoyl-[acp] => (3R)-3-Hydroxytetradecanoyl-[acyl-carrier protein]. (3R)-3-Hydroxytetradecanoyl-[acyl-carrier protein] + NADP+ <=> 3-Oxotetradecanoyl-[acp] + NADPH + H+ (R04566, EC 1.1.1.100). Catalysed by 3-oxoacyl-[acyl-carrier protein] reductase: MTUNDRAET4_0072, fabG.
23) (3R)-3-Hydroxytetradecanoyl-[acyl-carrier protein] => trans-Tetradec-2-enoyl-[acp]. (3R)-3-Hydroxytetradecanoyl-[acyl-carrier protein] <=> trans-Tetradec-2-enoyl-[acp] + H2O (R04568, EC 4.2.1.59). Catalysed by 3-hydroxyacyl-[acyl-carrier protein] dehydratase / trans-2-decenoyl-[acyl-carrier protein] isomerase: fabA; 3-hydroxyacyl-[acyl-carrier-protein] dehydratase: fabZ.
24) trans-Tetradec-2-enoyl-[acp] => Tetradecanoyl-[acp]. Tetradecanoyl-[acp] + NAD+ <=> trans-Tetradec-2-enoyl-[acp] + NADH + H+ (R04966, EC 1.3.1.9). Catalysed by enoyl-[acyl-carrier protein] reductase I: fabI. Alternatively: Tetradecanoyl-[acp] + NADP+ <=> trans-Tetradec-2-enoyl-[acp] + NADPH + H+ (R04967, EC 1.3.1.10). Catalysed by enoyl-[acyl-carrier protein] reductase I: fabI.
25) Tetradecanoyl-[acp] + Malonyl-[acyl-carrier protein] => 3-Oxohexadecanoyl-[acp]. Tetradecanoyl-[acp] + Malonyl-[acyl-carrier protein] <=> 3-Oxohexadecanoyl-[acp] + CO2 + Acyl-carrier protein (R04968, EC 2.3.1.179, 2.3.1.41). Catalysed by 3-oxoacyl-[acyl-carrier-protein] synthase I: fabB; 3-oxoacyl-[acyl-carrier-protein] synthase II: fabF.
26) 3-Oxohexadecanoyl-[acp] => (3R)-3-Hydroxypalmitoyl-[acyl-carrier protein]. (3R)-3-Hydroxypalmitoyl-[acyl-carrier protein] + NADP+ <=> 3-Oxohexadecanoyl-[acp] + NADPH + H+ (R04543, EC 1.1.1.100). Catalysed by 3-oxoacyl-[acyl-carrier protein] reductase: MTUNDRAET4_0072, fabG.
27) (3R)-3-Hydroxypalmitoyl-[acyl-carrier protein] => trans-Hexadec-2-enoyl-[acp]. (3R)-3-Hydroxypalmitoyl-[acyl-carrier protein] <=> trans-Hexadec-2-enoyl-[acp] + H2O (R04544, EC 4.2.1.59). Catalysed by 3-hydroxyacyl-[acyl-carrier protein] dehydratase / trans-2-decenoyl-[acyl-carrier protein] isomerase: fabA; 3-hydroxyacyl-[acyl-carrier-protein] dehydratase: fabZ.
28) trans-Hexadec-2-enoyl-[acp] => Hexadecanoyl-[acp]. Hexadecanoyl-[acp] + NAD+ <=> trans-Hexadec-2-enoyl-[acp] + NADH + H+ (R04969, EC 1.3.1.9). Catalysed by enoyl-[acyl-carrier protein] reductase I: fabI. Alternatively: Hexadecanoyl-[acp] + NADP+ <=> trans-Hexadec-2-enoyl-[acp] + NADPH + H+ (R04970, EC 1.3.1.10). Catalysed by enoyl-[acyl-carrier protein] reductase I: fabI.

Reaction sequence 2 (genes listed for only part of it)
1) Acetyl-CoA => Malonyl-CoA. ATP + Acetyl-CoA + HCO3- <=> ADP + Orthophosphate + Malonyl-CoA (R00742, EC 6.4.1.2). Catalysed by acetyl-CoA carboxylase, biotin carboxylase subunit: accC (MTUNDRAET4_4211); acetyl-CoA carboxylase carboxyl transferase subunit alpha: accA (MTUNDRAET4_0221); acetyl-CoA carboxylase carboxyl transferase subunit beta: accD (MTUNDRAET4_2147); acetyl-CoA carboxylase biotin carboxyl carrier protein: accB (MTUNDRAET4_4212).
2) Malonyl-CoA => Malonyl-[acyl-carrier protein]. Malonyl-CoA + Acyl-carrier protein <=> CoA + Malonyl-[acyl-carrier protein] (R01626, EC 2.3.1.39). Catalysed by [acyl-carrier-protein] S-malonyltransferase: fabD (MTUNDRAET4_0323), MTUNDRAET4_2561.
3) From the substrate of step 1: Acetyl-CoA => Acetyl-[acyl-carrier protein]. Reaction R01624. No gene is listed for this step.
4) Acetyl-[acyl-carrier protein] + Malonyl-[acyl-carrier protein] => Acetoacetyl-[acp]. Reaction R04355 (fabB, fabF), as in step 1 of reaction sequence 1.
Alternative to steps 3-4: Acetyl-CoA + Malonyl-[acyl-carrier protein] => Acetoacetyl-[acp]. Acetyl-CoA + Malonyl-[acyl-carrier protein] <=> Acetoacetyl-[acp] + CoA + CO2 (R10707, EC 2.3.1.180). Catalysed by 3-oxoacyl-[acyl-carrier-protein] synthase III: fabH (MTUNDRAET4_1360), fabH (MTUNDRAET4_2945).

Reaction sequence 3 (genes listed for only part of it)
1) Palmitoyl-CoA => trans-Hexadec-2-enoyl-CoA. Reaction R01279. No gene is listed for this step.
2) trans-Hexadec-2-enoyl-CoA <=> (S)-3-Hydroxyhexadecanoyl-CoA. (S)-3-Hydroxyhexadecanoyl-CoA <=> trans-Hexadec-2-enoyl-CoA + H2O (R04738, EC 4.2.1.17). Catalysed by 3-hydroxyacyl-CoA dehydrogenase / enoyl-CoA hydratase / 3-hydroxybutyryl-CoA epimerase / enoyl-CoA isomerase: fadB (MTUNDRAET4_2142).
3) (S)-3-Hydroxyhexadecanoyl-CoA <=> 3-Oxopalmitoyl-CoA. (S)-3-Hydroxyhexadecanoyl-CoA + NAD+ <=> 3-Oxopalmitoyl-CoA + NADH + H+ (R04737, EC 1.1.1.35). Catalysed by 3-hydroxyacyl-CoA dehydrogenase / enoyl-CoA hydratase / 3-hydroxybutyryl-CoA epimerase / enoyl-CoA isomerase: fadB.
4) 3-Oxopalmitoyl-CoA <=> Tetradecanoyl-CoA + Acetyl-CoA. Tetradecanoyl-CoA + Acetyl-CoA <=> CoA + 3-Oxopalmitoyl-CoA (R03991, EC 2.3.1.16). Catalysed by acetyl-CoA acyltransferase: MTUNDRAET4_0187.1.
5) Tetradecanoyl-CoA => trans-Tetradec-2-enoyl-CoA. Reaction R03990. No gene is listed for this step.
6) trans-Tetradec-2-enoyl-CoA <=> (S)-3-Hydroxytetradecanoyl-CoA. (S)-3-Hydroxytetradecanoyl-CoA <=> trans-Tetradec-2-enoyl-CoA + H2O (R04740, EC 4.2.1.17). Catalysed by 3-hydroxyacyl-CoA dehydrogenase / enoyl-CoA hydratase / 3-hydroxybutyryl-CoA epimerase / enoyl-CoA isomerase: fadB.
7) (S)-3-Hydroxytetradecanoyl-CoA <=> 3-Oxotetradecanoyl-CoA. (S)-3-Hydroxytetradecanoyl-CoA + NAD+ <=> 3-Oxotetradecanoyl-CoA + NADH (R04739, EC 1.1.1.35). Catalysed by 3-hydroxyacyl-CoA dehydrogenase / enoyl-CoA hydratase / 3-hydroxybutyryl-CoA epimerase / enoyl-CoA isomerase: fadB.
8) 3-Oxotetradecanoyl-CoA <=> Lauroyl-CoA + Acetyl-CoA. Lauroyl-CoA + Acetyl-CoA <=> CoA + 3-Oxotetradecanoyl-CoA (R03858, EC 2.3.1.16). Catalysed by acetyl-CoA acyltransferase: MTUNDRAET4_0187.1.
9) Lauroyl-CoA => 2-trans-Dodecenoyl-CoA. Reaction R03857. No gene is listed for this step.
10) 2-trans-Dodecenoyl-CoA <=> (S)-3-Hydroxydodecanoyl-CoA. (S)-3-Hydroxydodecanoyl-CoA <=> 2-trans-Dodecenoyl-CoA + H2O (R04170, EC 4.2.1.17). Catalysed by 3-hydroxyacyl-CoA dehydrogenase / enoyl-CoA hydratase / 3-hydroxybutyryl-CoA epimerase / enoyl-CoA isomerase: fadB.
11) (S)-3-Hydroxydodecanoyl-CoA <=> 3-Oxododecanoyl-CoA. (S)-3-Hydroxydodecanoyl-CoA + NAD+ <=> 3-Oxododecanoyl-CoA + NADH + H+ (R04741, EC 1.1.1.35). Catalysed by 3-hydroxyacyl-CoA dehydrogenase / enoyl-CoA hydratase / 3-hydroxybutyryl-CoA epimerase / enoyl-CoA isomerase: fadB.
12) 3-Oxododecanoyl-CoA <=> Decanoyl-CoA + Acetyl-CoA. Decanoyl-CoA + Acetyl-CoA <=> CoA + 3-Oxododecanoyl-CoA (R04742, EC 2.3.1.16). Catalysed by acetyl-CoA acyltransferase: MTUNDRAET4_0187.1.
13) Decanoyl-CoA => trans-Dec-2-enoyl-CoA. Reaction R04754. No gene is listed for this step.
14) trans-Dec-2-enoyl-CoA <=> (S)-Hydroxydecanoyl-CoA. (S)-Hydroxydecanoyl-CoA <=> trans-Dec-2-enoyl-CoA + H2O (R04744, EC 4.2.1.17). Catalysed by 3-hydroxyacyl-CoA dehydrogenase / enoyl-CoA hydratase / 3-hydroxybutyryl-CoA epimerase / enoyl-CoA isomerase: fadB.
15) (S)-Hydroxydecanoyl-CoA <=> 3-Oxodecanoyl-CoA. Reaction R04743. No gene is listed for this step.
16) 3-Oxodecanoyl-CoA <=> Octanoyl-CoA + Acetyl-CoA. Octanoyl-CoA + Acetyl-CoA <=> CoA + 3-Oxodecanoyl-CoA (R03778, EC 2.3.1.16). Catalysed by acetyl-CoA acyltransferase: MTUNDRAET4_0187.1.
17) Octanoyl-CoA => trans-Oct-2-enoyl-CoA. Reaction R03777. No gene is listed for this step.
18) trans-Oct-2-enoyl-CoA <=> (S)-3-Hydroxyoctanoyl-CoA. (S)-3-Hydroxyoctanoyl-CoA <=> trans-Oct-2-enoyl-CoA + H2O (R04746, EC 4.2.1.17). Catalysed by 3-hydroxyacyl-CoA dehydrogenase / enoyl-CoA hydratase / 3-hydroxybutyryl-CoA epimerase / enoyl-CoA isomerase: fadB.
19) (S)-3-Hydroxyoctanoyl-CoA <=> 3-Oxooctanoyl-CoA. (S)-3-Hydroxyoctanoyl-CoA + NAD+ <=> 3-Oxooctanoyl-CoA + NADH + H+ (R04745, EC 1.1.1.35). Catalysed by 3-hydroxyacyl-CoA dehydrogenase / enoyl-CoA hydratase / 3-hydroxybutyryl-CoA epimerase / enoyl-CoA isomerase: fadB.
20) 3-Oxooctanoyl-CoA <=> Hexanoyl-CoA + Acetyl-CoA. Hexanoyl-CoA + Acetyl-CoA <=> CoA + 3-Oxooctanoyl-CoA (R04747, EC 2.3.1.16). Catalysed by acetyl-CoA acyltransferase: MTUNDRAET4_0187.1.
21) Hexanoyl-CoA => trans-Hex-2-enoyl-CoA. Reaction R04751. No gene is listed for this step.
22) trans-Hex-2-enoyl-CoA <=> (S)-Hydroxyhexanoyl-CoA. (S)-Hydroxyhexanoyl-CoA <=> trans-Hex-2-enoyl-CoA + H2O (R04749, EC 4.2.1.17). Catalysed by 3-hydroxyacyl-CoA dehydrogenase / enoyl-CoA hydratase / 3-hydroxybutyryl-CoA epimerase / enoyl-CoA isomerase: fadB.
23) (S)-Hydroxyhexanoyl-CoA <=> 3-Oxohexanoyl-CoA. (S)-Hydroxyhexanoyl-CoA + NAD+ <=> 3-Oxohexanoyl-CoA + NADH + H+ (R04748, EC 1.1.1.35). Catalysed by 3-hydroxyacyl-CoA dehydrogenase / enoyl-CoA hydratase / 3-hydroxybutyryl-CoA epimerase / enoyl-CoA isomerase: fadB.
24) 3-Oxohexanoyl-CoA <=> Butanoyl-CoA + Acetyl-CoA. Acetyl-CoA + Butanoyl-CoA <=> CoA + 3-Oxohexanoyl-CoA (R01177, EC 2.3.1.16, 2.3.1.9). Catalysed by acetyl-CoA C-acetyltransferase: thlA (MTUNDRAET4_0067.1), atoB (MTUNDRAET4_3824); acetyl-CoA acyltransferase: MTUNDRAET4_0187.1.
25) Butanoyl-CoA <=> Crotonoyl-CoA. Reaction R01175. No gene is listed for this step.
26) Crotonoyl-CoA <=> (S)-3-Hydroxybutanoyl-CoA. (S)-3-Hydroxybutanoyl-CoA <=> Crotonoyl-CoA + H2O (R03026, EC 4.2.1.17). Catalysed by 3-hydroxyacyl-CoA dehydrogenase / enoyl-CoA hydratase / 3-hydroxybutyryl-CoA epimerase / enoyl-CoA isomerase: fadB.
27) (S)-3-Hydroxybutanoyl-CoA <=> Acetoacetyl-CoA. (S)-3-Hydroxybutanoyl-CoA + NAD+ <=> Acetoacetyl-CoA + NADH + H+ (R01975, EC 1.1.1.35). Catalysed by 3-hydroxyacyl-CoA dehydrogenase / enoyl-CoA hydratase / 3-hydroxybutyryl-CoA epimerase / enoyl-CoA isomerase: fadB.
28) Acetoacetyl-CoA <=> Acetyl-CoA. 2 Acetyl-CoA <=> CoA + Acetoacetyl-CoA (R00238, EC 2.3.1.16, 2.3.1.9). Catalysed by acetyl-CoA C-acetyltransferase: thlA, atoB; acetyl-CoA acyltransferase: MTUNDRAET4_0187.1.

Further reactions
Hexadecanoic acid => Palmitoyl-CoA. ATP + Hexadecanoic acid + CoA <=> AMP + Palmitoyl-CoA + Diphosphate (R01280, EC 6.2.1.3). Catalysed by long-chain-fatty-acid---CoA ligase: fadD (MTUNDRAET4_0444), fadD (MTUNDRAET4_4264).
Hexadecanoyl-[acp] => 3-Oxostearoyl-[acp]. Hexadecanoyl-[acp] + Malonyl-[acyl-carrier protein] <=> 3-Oxostearoyl-[acp] + Acyl-carrier protein + CO2 (R07762, EC 2.3.1.179, 2.3.1.41). Catalysed by 3-oxoacyl-[acyl-carrier-protein] synthase I: fabB; 3-oxoacyl-[acyl-carrier-protein] synthase II: fabF.
3-Oxostearoyl-[acp] => (3R)-3-Hydroxyoctadecanoyl-[acyl-carrier protein]. 3-Oxostearoyl-[acp] + NADPH + H+ <=> (3R)-3-Hydroxyoctadecanoyl-[acyl-carrier protein] + NADP+ (R07763, EC 1.1.1.100). Catalysed by 3-oxoacyl-[acyl-carrier protein] reductase: MTUNDRAET4_0072, fabG.
(3R)-3-Hydroxyoctadecanoyl-[acyl-carrier protein] => (2E)-Octadecenoyl-[acp]. (3R)-3-Hydroxyoctadecanoyl-[acyl-carrier protein] <=> (2E)-Octadecenoyl-[acp] + H2O (R07764, EC 2.3.1.-, 4.2.1.-). Catalysed by 3-hydroxyacyl-[acyl-carrier-protein] dehydratase: fabZ.
(2E)-Octadecenoyl-[acp] => Octadecanoyl-[acyl-carrier protein]. (2E)-Octadecenoyl-[acp] + NADH + H+ <=> Octadecanoyl-[acyl-carrier protein] + NAD+ (R07765, EC 1.3.1.9). Catalysed by enoyl-[acyl-carrier protein] reductase I: fabI.

This pathway is Fatty acid metabolism - Methylocella tundrae.
KEGG pathway mtun01212
Class: Pathway map

Modules complete in this genome
beta-Oxidation, acyl-CoA synthesis (M00086)
Fatty acid biosynthesis, initiation (M00082)
Fatty acid biosynthesis, elongation (M00083)
